Degradation of aromatic compounds - Tribolium castaneum (red flour beetle)
KEGG pathway tca01220
Organism: Tribolium castaneum (red flour beetle) (Eukaryotes > Animals > Insects > Coleoptera)
Derived from the reference map by orthology, which does not show that the pathway is active here.
Class: Pathway map

Microorganisms are known to be capable of degrading diverse chemical substances including man-made chemicals in the environment that are mostly aromatic compounds. This diagram illustrates combination patterns of reaction modules for biodegradation of aromatic compounds, consisting of three main types of ring dihydroxylation modules, followed by meta- or ortho-cleavage modules, together with an optional preprocessing module for converting methyl group to carboxyl group on the aromatic ring.

Reactions:
- epsilon-Caprolactone => 6-Hydroxyhexanoic acid. epsilon-Caprolactone + H2O <=> 6-Hydroxyhexanoic acid (R03751, EC 3.1.1.17). Catalysed by gluconolactonase: 656019, 656103, 656152, 656355.
- 6-Hydroxyhexanoic acid => Adipate semialdehyde. 6-Hydroxyhexanoic acid + NADP+ <=> Adipate semialdehyde + NADPH + H+ (R05231, EC 1.1.1.2). Catalysed by alcohol dehydrogenase (NADP+): 654959, 659743, 662703, 662731, 663656.
- 1-Hydroxymethylnaphthalene => 1-Naphthaldehyde. 1-Hydroxymethylnaphthalene + NAD+ <=> 1-Naphthaldehyde + NADH + H+ (R06917, EC 1.1.1.1). Catalysed by S-(hydroxymethyl)glutathione dehydrogenase / alcohol dehydrogenase: Fdh (654905).
- (2-Naphthyl)methanol => 2-Naphthaldehyde. (2-Naphthyl)methanol + NAD+ <=> 2-Naphthaldehyde + NADH + H+ (R06927, EC 1.1.1.1). Catalysed by S-(hydroxymethyl)glutathione dehydrogenase / alcohol dehydrogenase: Fdh.
